One subsystem of SRR9206312.asm1 (Gibbons-Lab/2021_microbiome_course_data), a genome-scale metabolic model of an organism or community that the file does not name: 3 reactions and 1 gene.
The model file names no subsystems; reactions are grouped by the subsystem or pathway that their identifiers have in BiGG, VMH, KEGG or MetaCyc, so a group may be only a fragment of its pathway.

1. Mannase
   H2O + Mannotetraose -> D-Mannose + Mannotriose (beta-1,4)  (cytosol)
   Genes: k141_58_5

2. Mannase
   H2O + Mannotriose (beta-1,4) -> D-Mannose + Mannobiose (beta-1,4)  (cytosol)
   Genes: k141_58_5

3. Mannase
   H2O + Mannobiose (beta-1,4) -> 2 D-Mannose  (cytosol)
   Genes: k141_58_5

Subsystem: Mannan Metabolism